Drug metabolism in Enterococcus faecium VAN 345
Subsystem of AGORA2 Enterococcus faecium VAN 345, a genome-scale metabolic model of Enterococcus faecium VAN 345, version 2.01. It holds 4 reactions and 2 genes.

reaction | equation | compartment | EC | gene rule | PMID
CAP_NR: Chloramphenicol Microbiota nitroreduction | Chloramphenicol + proton + Nicotinamide adenine dinucleotide phosphate - reduced <-> Water + Nicotinamide adenine dinucleotide phosphate + Nitrosochloramphenicol | cytosol | - | 1157471.3.627.peg | -
CZP_NR: Clonazepam Microbiota nitroreduction | Clonazepam + 3 proton + 3 Nicotinamide adenine dinucleotide phosphate - reduced <-> 7-Aminoclonazepam + 2 Water + 3 Nicotinamide adenine dinucleotide phosphate | cytosol | - | 1157471.3.627.peg | -
DFDCYTDD: Cytidine Deaminase (Gemcitabine) | Gemcitabine + Water + proton -> 2,2-Difluorodeoxyuridine + Ammonium | cytosol | - | 1157471.3.63.peg | -
NZP_NR: Nitrazepam Microbiota nitroreduction | 3 proton + 3 Nicotinamide adenine dinucleotide phosphate - reduced + Nitrazepam, Benzalin, Neozepam <-> 7-Amino Nitrozepam + 2 Water + 3 Nicotinamide adenine dinucleotide phosphate | cytosol | - | 1157471.3.627.peg | -